Exchange and demand reactions in an organism or community that the file does not name (part 5 of 7)
Subsystem of modelKMX_Humantransferin (edkerk/pcSecYeastSpecies), a genome-scale metabolic model of an organism or community that the file does not name. It holds 10906 reactions.

Boundary reactions, cytoplasm, leaves the system: r 1459 1 rvs complex; r 1459 20 fwd complex; r 1459 20 rvs complex; r 1459 21 fwd complex; r 1459 21 rvs complex; r 1459 22 fwd complex; r 1459 22 rvs complex; r 1459 23 fwd complex; r 1459 23 rvs complex; r 1459 24 fwd complex; r 1459 24 rvs complex; r 1459 2 fwd complex; r 1459 2 rvs complex; r 1459 3 fwd complex; r 1459 3 rvs complex; r 1459 4 fwd complex; r 1459 4 rvs complex; r 1459 5 fwd complex; r 1459 5 rvs complex; r 1459 6 fwd complex; r 1459 6 rvs complex; r 1459 7 fwd complex; r 1459 7 rvs complex; r 1459 8 fwd complex; r 1459 8 rvs complex; r 1459 9 fwd complex; r 1459 9 rvs complex; r 1460 10 fwd complex; r 1460 10 rvs complex; r 1460 11 fwd complex; r 1460 11 rvs complex; r 1460 12 fwd complex; r 1460 12 rvs complex; r 1460 13 fwd complex; r 1460 13 rvs complex; r 1460 14 fwd complex; r 1460 14 rvs complex; r 1460 15 fwd complex; r 1460 15 rvs complex; r 1460 16 fwd complex; r 1460 16 rvs complex; r 1460 17 fwd complex; r 1460 17 rvs complex; r 1460 18 fwd complex; r 1460 18 rvs complex; r 1460 19 fwd complex; r 1460 19 rvs complex; r 1460 1 fwd complex; r 1460 1 rvs complex; r 1460 20 fwd complex; r 1460 20 rvs complex; r 1460 21 fwd complex; r 1460 21 rvs complex; r 1460 22 fwd complex; r 1460 22 rvs complex; r 1460 23 fwd complex; r 1460 23 rvs complex; r 1460 24 fwd complex; r 1460 24 rvs complex; r 1460 25 fwd complex; r 1460 25 rvs complex; r 1460 26 fwd complex; r 1460 26 rvs complex; r 1460 27 fwd complex; r 1460 27 rvs complex; r 1460 28 fwd complex; r 1460 28 rvs complex; r 1460 29 fwd complex; r 1460 29 rvs complex; r 1460 2 fwd complex; r 1460 2 rvs complex; r 1460 30 fwd complex; r 1460 30 rvs complex; r 1460 3 fwd complex; r 1460 3 rvs complex; r 1460 4 fwd complex; r 1460 4 rvs complex; r 1460 5 fwd complex; r 1460 5 rvs complex; r 1460 6 fwd complex; r 1460 6 rvs complex; r 1460 7 fwd complex; r 1460 7 rvs complex; r 1460 8 fwd complex; r 1460 8 rvs complex; r 1460 9 fwd complex; r 1460 9 rvs complex; r 1461 1 fwd complex; r 1461 1 rvs complex; r 1461 2 fwd complex; r 1461 2 rvs complex; r 1461 3 fwd complex; r 1461 3 rvs complex; r 1462 10 fwd complex; r 1462 10 rvs complex; r 1462 1 fwd complex; r 1462 1 rvs complex; r 1462 2 fwd complex; r 1462 2 rvs complex; r 1462 3 fwd complex; r 1462 3 rvs complex; r 1462 4 fwd complex; r 1462 4 rvs complex; r 1462 5 fwd complex; r 1462 5 rvs complex; r 1462 6 fwd complex; r 1462 6 rvs complex; r 1462 7 fwd complex; r 1462 7 rvs complex; r 1462 8 fwd complex; r 1462 8 rvs complex; r 1462 9 fwd complex; r 1462 9 rvs complex; r 1463 10 fwd complex; r 1463 10 rvs complex; r 1463 1 fwd complex; r 1463 1 rvs complex; r 1463 2 fwd complex; r 1463 2 rvs complex; r 1463 3 fwd complex; r 1463 3 rvs complex; r 1463 4 fwd complex; r 1463 4 rvs complex; r 1463 5 fwd complex; r 1463 5 rvs complex; r 1463 6 fwd complex; r 1463 6 rvs complex; r 1463 7 fwd complex; r 1463 7 rvs complex; r 1463 8 fwd complex; r 1463 8 rvs complex; r 1463 9 fwd complex; r 1463 9 rvs complex; r 1464 10 fwd complex; r 1464 10 rvs complex; r 1464 11 fwd complex; r 1464 11 rvs complex; r 1464 12 fwd complex; r 1464 12 rvs complex; r 1464 13 fwd complex; r 1464 13 rvs complex; r 1464 14 fwd complex; r 1464 14 rvs complex; r 1464 15 fwd complex; r 1464 15 rvs complex; r 1464 16 fwd complex; r 1464 16 rvs complex; r 1464 17 fwd complex; r 1464 17 rvs complex; r 1464 18 fwd complex.

Boundary reactions, cytoplasm, leaves the system: r 1464 18 rvs complex; r 1464 19 fwd complex; r 1464 19 rvs complex; r 1464 1 fwd complex; r 1464 1 rvs complex; r 1464 20 fwd complex; r 1464 20 rvs complex; r 1464 21 fwd complex; r 1464 21 rvs complex; r 1464 22 fwd complex; r 1464 22 rvs complex; r 1464 23 fwd complex; r 1464 23 rvs complex; r 1464 24 fwd complex; r 1464 24 rvs complex; r 1464 25 fwd complex; r 1464 25 rvs complex; r 1464 26 fwd complex; r 1464 26 rvs complex; r 1464 27 fwd complex; r 1464 27 rvs complex; r 1464 28 fwd complex; r 1464 28 rvs complex; r 1464 29 fwd complex; r 1464 29 rvs complex; r 1464 2 fwd complex; r 1464 2 rvs complex; r 1464 30 fwd complex; r 1464 30 rvs complex; r 1464 31 fwd complex; r 1464 31 rvs complex; r 1464 3 fwd complex; r 1464 3 rvs complex; r 1464 4 fwd complex; r 1464 4 rvs complex; r 1464 5 fwd complex; r 1464 5 rvs complex; r 1464 6 fwd complex; r 1464 6 rvs complex; r 1464 7 fwd complex; r 1464 7 rvs complex; r 1464 8 fwd complex; r 1464 8 rvs complex; r 1464 9 fwd complex; r 1464 9 rvs complex; r 1465 10 fwd complex; r 1465 10 rvs complex; r 1465 11 fwd complex; r 1465 11 rvs complex; r 1465 12 fwd complex; r 1465 12 rvs complex; r 1465 13 fwd complex; r 1465 13 rvs complex; r 1465 14 fwd complex; r 1465 14 rvs complex; r 1465 15 fwd complex; r 1465 15 rvs complex; r 1465 16 fwd complex; r 1465 16 rvs complex; r 1465 17 fwd complex; r 1465 17 rvs complex; r 1465 18 fwd complex; r 1465 18 rvs complex; r 1465 19 fwd complex; r 1465 19 rvs complex; r 1465 1 fwd complex; r 1465 1 rvs complex; r 1465 20 fwd complex; r 1465 20 rvs complex; r 1465 21 fwd complex; r 1465 21 rvs complex; r 1465 22 fwd complex; r 1465 22 rvs complex; r 1465 23 fwd complex; r 1465 23 rvs complex; r 1465 2 fwd complex; r 1465 2 rvs complex; r 1465 3 fwd complex; r 1465 3 rvs complex; r 1465 4 fwd complex; r 1465 4 rvs complex; r 1465 5 fwd complex; r 1465 5 rvs complex; r 1465 6 fwd complex; r 1465 6 rvs complex; r 1465 7 fwd complex; r 1465 7 rvs complex; r 1465 8 fwd complex; r 1465 8 rvs complex; r 1465 9 fwd complex; r 1465 9 rvs complex; r 1466 10 fwd complex; r 1466 10 rvs complex; r 1466 1 fwd complex; r 1466 1 rvs complex; r 1466 2 fwd complex; r 1466 2 rvs complex; r 1466 3 fwd complex; r 1466 3 rvs complex; r 1466 4 fwd complex; r 1466 4 rvs complex; r 1466 5 fwd complex; r 1466 5 rvs complex; r 1466 6 fwd complex; r 1466 6 rvs complex; r 1466 7 fwd complex; r 1466 7 rvs complex; r 1466 8 fwd complex; r 1466 8 rvs complex; r 1466 9 fwd complex; r 1466 9 rvs complex; r 1467 10 fwd complex; r 1467 10 rvs complex; r 1467 11 fwd complex; r 1467 11 rvs complex; r 1467 12 fwd complex; r 1467 12 rvs complex; r 1467 13 fwd complex; r 1467 13 rvs complex; r 1467 14 fwd complex; r 1467 14 rvs complex; r 1467 15 fwd complex; r 1467 15 rvs complex; r 1467 16 fwd complex; r 1467 16 rvs complex; r 1467 17 fwd complex; r 1467 17 rvs complex; r 1467 18 fwd complex; r 1467 18 rvs complex; r 1467 19 fwd complex; r 1467 19 rvs complex; r 1467 1 fwd complex; r 1467 1 rvs complex; r 1467 20 fwd complex; r 1467 20 rvs complex; r 1467 21 fwd complex; r 1467 21 rvs complex; r 1467 22 fwd complex; r 1467 22 rvs complex; r 1467 23 fwd complex; r 1467 23 rvs complex; r 1467 2 fwd complex; r 1467 2 rvs complex; r 1467 3 fwd complex; r 1467 3 rvs complex; r 1467 4 fwd complex; r 1467 4 rvs complex; r 1467 5 fwd complex; r 1467 5 rvs complex; r 1467 6 fwd complex.

Boundary reactions, cytoplasm, leaves the system: r 1467 6 rvs complex; r 1467 7 fwd complex; r 1467 7 rvs complex; r 1467 8 fwd complex; r 1467 8 rvs complex; r 1467 9 fwd complex; r 1467 9 rvs complex; r 1468 10 fwd complex; r 1468 10 rvs complex; r 1468 11 fwd complex; r 1468 11 rvs complex; r 1468 12 fwd complex; r 1468 12 rvs complex; r 1468 13 fwd complex; r 1468 13 rvs complex; r 1468 14 fwd complex; r 1468 14 rvs complex; r 1468 15 fwd complex; r 1468 15 rvs complex; r 1468 16 fwd complex; r 1468 16 rvs complex; r 1468 17 fwd complex; r 1468 17 rvs complex; r 1468 18 fwd complex; r 1468 18 rvs complex; r 1468 19 fwd complex; r 1468 19 rvs complex; r 1468 1 fwd complex; r 1468 1 rvs complex; r 1468 20 fwd complex; r 1468 20 rvs complex; r 1468 21 fwd complex; r 1468 21 rvs complex; r 1468 22 fwd complex; r 1468 22 rvs complex; r 1468 23 fwd complex; r 1468 23 rvs complex; r 1468 2 fwd complex; r 1468 2 rvs complex; r 1468 3 fwd complex; r 1468 3 rvs complex; r 1468 4 fwd complex; r 1468 4 rvs complex; r 1468 5 fwd complex; r 1468 5 rvs complex; r 1468 6 fwd complex; r 1468 6 rvs complex; r 1468 7 fwd complex; r 1468 7 rvs complex; r 1468 8 fwd complex; r 1468 8 rvs complex; r 1468 9 fwd complex; r 1468 9 rvs complex; r 1469 10 fwd complex; r 1469 10 rvs complex; r 1469 11 fwd complex; r 1469 11 rvs complex; r 1469 12 fwd complex; r 1469 12 rvs complex; r 1469 13 fwd complex; r 1469 13 rvs complex; r 1469 14 fwd complex; r 1469 14 rvs complex; r 1469 15 fwd complex; r 1469 15 rvs complex; r 1469 16 fwd complex; r 1469 16 rvs complex; r 1469 17 fwd complex; r 1469 17 rvs complex; r 1469 18 fwd complex; r 1469 18 rvs complex; r 1469 19 fwd complex; r 1469 19 rvs complex; r 1469 1 fwd complex; r 1469 1 rvs complex; r 1469 20 fwd complex; r 1469 20 rvs complex; r 1469 21 fwd complex; r 1469 21 rvs complex; r 1469 22 fwd complex; r 1469 22 rvs complex; r 1469 23 fwd complex; r 1469 23 rvs complex; r 1469 2 fwd complex; r 1469 2 rvs complex; r 1469 3 fwd complex; r 1469 3 rvs complex; r 1469 4 fwd complex; r 1469 4 rvs complex; r 1469 5 fwd complex; r 1469 5 rvs complex; r 1469 6 fwd complex; r 1469 6 rvs complex; r 1469 7 fwd complex; r 1469 7 rvs complex; r 1469 8 fwd complex; r 1469 8 rvs complex; r 1469 9 fwd complex; r 1469 9 rvs complex; r 1470 10 fwd complex; r 1470 10 rvs complex; r 1470 1 fwd complex; r 1470 1 rvs complex; r 1470 2 fwd complex; r 1470 2 rvs complex; r 1470 3 fwd complex; r 1470 3 rvs complex; r 1470 4 fwd complex; r 1470 4 rvs complex; r 1470 5 fwd complex; r 1470 5 rvs complex; r 1470 6 fwd complex; r 1470 6 rvs complex; r 1470 7 fwd complex; r 1470 7 rvs complex; r 1470 8 fwd complex; r 1470 8 rvs complex; r 1470 9 fwd complex; r 1470 9 rvs complex; r 1471 10 fwd complex; r 1471 10 rvs complex; r 1471 11 fwd complex; r 1471 11 rvs complex; r 1471 12 fwd complex; r 1471 12 rvs complex; r 1471 13 fwd complex; r 1471 13 rvs complex; r 1471 14 fwd complex; r 1471 14 rvs complex; r 1471 15 fwd complex; r 1471 15 rvs complex; r 1471 16 fwd complex; r 1471 16 rvs complex; r 1471 17 fwd complex; r 1471 17 rvs complex; r 1471 18 fwd complex; r 1471 18 rvs complex; r 1471 19 fwd complex; r 1471 19 rvs complex; r 1471 1 fwd complex; r 1471 1 rvs complex; r 1471 20 fwd complex; r 1471 20 rvs complex; r 1471 21 fwd complex; r 1471 21 rvs complex; r 1471 22 fwd complex; r 1471 22 rvs complex; r 1471 23 fwd complex; r 1471 23 rvs complex; r 1471 24 fwd complex.

Boundary reactions, cytoplasm, leaves the system: r 1471 24 rvs complex; r 1471 2 fwd complex; r 1471 2 rvs complex; r 1471 3 fwd complex; r 1471 3 rvs complex; r 1471 4 fwd complex; r 1471 4 rvs complex; r 1471 5 fwd complex; r 1471 5 rvs complex; r 1471 6 fwd complex; r 1471 6 rvs complex; r 1471 7 fwd complex; r 1471 7 rvs complex; r 1471 8 fwd complex; r 1471 8 rvs complex; r 1471 9 fwd complex; r 1471 9 rvs complex; r 1472 10 fwd complex; r 1472 10 rvs complex; r 1472 11 fwd complex; r 1472 11 rvs complex; r 1472 12 fwd complex; r 1472 12 rvs complex; r 1472 13 fwd complex; r 1472 13 rvs complex; r 1472 14 fwd complex; r 1472 14 rvs complex; r 1472 15 fwd complex; r 1472 15 rvs complex; r 1472 16 fwd complex; r 1472 16 rvs complex; r 1472 17 fwd complex; r 1472 17 rvs complex; r 1472 18 fwd complex; r 1472 18 rvs complex; r 1472 19 fwd complex; r 1472 19 rvs complex; r 1472 1 fwd complex; r 1472 1 rvs complex; r 1472 20 fwd complex; r 1472 20 rvs complex; r 1472 21 fwd complex; r 1472 21 rvs complex; r 1472 22 fwd complex; r 1472 22 rvs complex; r 1472 23 fwd complex; r 1472 23 rvs complex; r 1472 24 fwd complex; r 1472 24 rvs complex; r 1472 2 fwd complex; r 1472 2 rvs complex; r 1472 3 fwd complex; r 1472 3 rvs complex; r 1472 4 fwd complex; r 1472 4 rvs complex; r 1472 5 fwd complex; r 1472 5 rvs complex; r 1472 6 fwd complex; r 1472 6 rvs complex; r 1472 7 fwd complex; r 1472 7 rvs complex; r 1472 8 fwd complex; r 1472 8 rvs complex; r 1472 9 fwd complex; r 1472 9 rvs complex; r 1473 10 fwd complex; r 1473 10 rvs complex; r 1473 11 fwd complex; r 1473 11 rvs complex; r 1473 12 fwd complex; r 1473 12 rvs complex; r 1473 13 fwd complex; r 1473 13 rvs complex; r 1473 14 fwd complex; r 1473 14 rvs complex; r 1473 15 fwd complex; r 1473 15 rvs complex; r 1473 16 fwd complex; r 1473 16 rvs complex; r 1473 17 fwd complex; r 1473 17 rvs complex; r 1473 18 fwd complex; r 1473 18 rvs complex; r 1473 19 fwd complex; r 1473 19 rvs complex; r 1473 1 fwd complex; r 1473 1 rvs complex; r 1473 20 fwd complex; r 1473 20 rvs complex; r 1473 21 fwd complex; r 1473 21 rvs complex; r 1473 22 fwd complex; r 1473 22 rvs complex; r 1473 23 fwd complex; r 1473 23 rvs complex; r 1473 24 fwd complex; r 1473 24 rvs complex; r 1473 2 fwd complex; r 1473 2 rvs complex; r 1473 3 fwd complex; r 1473 3 rvs complex; r 1473 4 fwd complex; r 1473 4 rvs complex; r 1473 5 fwd complex; r 1473 5 rvs complex; r 1473 6 fwd complex; r 1473 6 rvs complex; r 1473 7 fwd complex; r 1473 7 rvs complex; r 1473 8 fwd complex; r 1473 8 rvs complex; r 1473 9 fwd complex; r 1473 9 rvs complex; r 1474 10 fwd complex; r 1474 10 rvs complex; r 1474 11 fwd complex; r 1474 11 rvs complex; r 1474 12 fwd complex; r 1474 12 rvs complex; r 1474 13 fwd complex; r 1474 13 rvs complex; r 1474 14 fwd complex; r 1474 14 rvs complex; r 1474 15 fwd complex; r 1474 15 rvs complex; r 1474 16 fwd complex; r 1474 16 rvs complex; r 1474 17 fwd complex; r 1474 17 rvs complex; r 1474 18 fwd complex; r 1474 18 rvs complex; r 1474 19 fwd complex; r 1474 19 rvs complex; r 1474 1 fwd complex; r 1474 1 rvs complex; r 1474 20 fwd complex; r 1474 20 rvs complex; r 1474 21 fwd complex; r 1474 21 rvs complex; r 1474 22 fwd complex; r 1474 22 rvs complex; r 1474 23 fwd complex; r 1474 23 rvs complex; r 1474 24 fwd complex; r 1474 24 rvs complex; r 1474 2 fwd complex; r 1474 2 rvs complex; r 1474 3 fwd complex; r 1474 3 rvs complex; r 1474 4 fwd complex.

Boundary reactions, cytoplasm, leaves the system: r 1474 4 rvs complex; r 1474 5 fwd complex; r 1474 5 rvs complex; r 1474 6 fwd complex; r 1474 6 rvs complex; r 1474 7 fwd complex; r 1474 7 rvs complex; r 1474 8 fwd complex; r 1474 8 rvs complex; r 1474 9 fwd complex; r 1474 9 rvs complex; r 1475 10 fwd complex; r 1475 10 rvs complex; r 1475 11 fwd complex; r 1475 11 rvs complex; r 1475 12 fwd complex; r 1475 12 rvs complex; r 1475 13 fwd complex; r 1475 13 rvs complex; r 1475 14 fwd complex; r 1475 14 rvs complex; r 1475 15 fwd complex; r 1475 15 rvs complex; r 1475 16 fwd complex; r 1475 16 rvs complex; r 1475 17 fwd complex; r 1475 17 rvs complex; r 1475 18 fwd complex; r 1475 18 rvs complex; r 1475 19 fwd complex; r 1475 19 rvs complex; r 1475 1 fwd complex; r 1475 1 rvs complex; r 1475 20 fwd complex; r 1475 20 rvs complex; r 1475 21 fwd complex; r 1475 21 rvs complex; r 1475 22 fwd complex; r 1475 22 rvs complex; r 1475 23 fwd complex; r 1475 23 rvs complex; r 1475 2 fwd complex; r 1475 2 rvs complex; r 1475 3 fwd complex; r 1475 3 rvs complex; r 1475 4 fwd complex; r 1475 4 rvs complex; r 1475 5 fwd complex; r 1475 5 rvs complex; r 1475 6 fwd complex; r 1475 6 rvs complex; r 1475 7 fwd complex; r 1475 7 rvs complex; r 1475 8 fwd complex; r 1475 8 rvs complex; r 1475 9 fwd complex; r 1475 9 rvs complex; r 1476 1 fwd complex; r 1476 1 rvs complex; r 1476 2 fwd complex; r 1476 2 rvs complex; r 1477 1 fwd complex; r 1477 1 rvs complex; r 1477 2 fwd complex; r 1477 2 rvs complex; r 1478 10 fwd complex; r 1478 10 rvs complex; r 1478 11 fwd complex; r 1478 11 rvs complex; r 1478 12 fwd complex; r 1478 12 rvs complex; r 1478 13 fwd complex; r 1478 13 rvs complex; r 1478 14 fwd complex; r 1478 14 rvs complex; r 1478 15 fwd complex; r 1478 15 rvs complex; r 1478 16 fwd complex; r 1478 16 rvs complex; r 1478 17 fwd complex; r 1478 17 rvs complex; r 1478 18 fwd complex; r 1478 18 rvs complex; r 1478 19 fwd complex; r 1478 19 rvs complex; r 1478 1 fwd complex; r 1478 1 rvs complex; r 1478 20 fwd complex; r 1478 20 rvs complex; r 1478 21 fwd complex; r 1478 21 rvs complex; r 1478 22 fwd complex; r 1478 22 rvs complex; r 1478 23 fwd complex; r 1478 23 rvs complex; r 1478 24 fwd complex; r 1478 24 rvs complex; r 1478 25 fwd complex; r 1478 25 rvs complex; r 1478 26 fwd complex; r 1478 26 rvs complex; r 1478 27 fwd complex; r 1478 27 rvs complex; r 1478 28 fwd complex; r 1478 28 rvs complex; r 1478 29 fwd complex; r 1478 29 rvs complex; r 1478 2 fwd complex; r 1478 2 rvs complex; r 1478 3 fwd complex; r 1478 3 rvs complex; r 1478 4 fwd complex; r 1478 4 rvs complex; r 1478 5 fwd complex; r 1478 5 rvs complex; r 1478 6 fwd complex; r 1478 6 rvs complex; r 1478 7 fwd complex; r 1478 7 rvs complex; r 1478 8 fwd complex; r 1478 8 rvs complex; r 1478 9 fwd complex; r 1478 9 rvs complex; r 1479 10 fwd complex; r 1479 10 rvs complex; r 1479 11 fwd complex; r 1479 11 rvs complex; r 1479 12 fwd complex; r 1479 12 rvs complex; r 1479 13 fwd complex; r 1479 13 rvs complex; r 1479 14 fwd complex; r 1479 14 rvs complex; r 1479 15 fwd complex; r 1479 15 rvs complex; r 1479 16 fwd complex; r 1479 16 rvs complex; r 1479 17 fwd complex; r 1479 17 rvs complex; r 1479 18 fwd complex; r 1479 18 rvs complex; r 1479 19 fwd complex; r 1479 19 rvs complex; r 1479 1 fwd complex; r 1479 1 rvs complex; r 1479 20 fwd complex; r 1479 20 rvs complex; r 1479 21 fwd complex; r 1479 21 rvs complex; r 1479 2 fwd complex.

Boundary reactions, cytoplasm, leaves the system: r 1479 2 rvs complex; r 1479 3 fwd complex; r 1479 3 rvs complex; r 1479 4 fwd complex; r 1479 4 rvs complex; r 1479 5 fwd complex; r 1479 5 rvs complex; r 1479 6 fwd complex; r 1479 6 rvs complex; r 1479 7 fwd complex; r 1479 7 rvs complex; r 1479 8 fwd complex; r 1479 8 rvs complex; r 1479 9 fwd complex; r 1479 9 rvs complex; r 1480 10 fwd complex; r 1480 10 rvs complex; r 1480 1 fwd complex; r 1480 1 rvs complex; r 1480 2 fwd complex; r 1480 2 rvs complex; r 1480 3 fwd complex; r 1480 3 rvs complex; r 1480 4 fwd complex; r 1480 4 rvs complex; r 1480 5 fwd complex; r 1480 5 rvs complex; r 1480 6 fwd complex; r 1480 6 rvs complex; r 1480 7 fwd complex; r 1480 7 rvs complex; r 1480 8 fwd complex; r 1480 8 rvs complex; r 1480 9 fwd complex; r 1480 9 rvs complex; r 1481 1 fwd complex; r 1481 1 rvs complex; r 1481 2 fwd complex; r 1481 2 rvs complex; r 1482 1 fwd complex; r 1482 1 rvs complex; r 1482 2 fwd complex; r 1482 2 rvs complex; r 1482 3 fwd complex; r 1482 3 rvs complex; r 1482 4 fwd complex; r 1482 4 rvs complex; r 1482 5 fwd complex; r 1482 5 rvs complex; r 1482 6 fwd complex; r 1482 6 rvs complex; r 1482 7 fwd complex; r 1482 7 rvs complex; r 1482 8 fwd complex; r 1482 8 rvs complex; r 1483 1 fwd complex; r 1483 1 rvs complex; r 1483 2 fwd complex; r 1483 2 rvs complex; r 1483 3 fwd complex; r 1483 3 rvs complex; r 1483 4 fwd complex; r 1483 4 rvs complex; r 1483 5 fwd complex; r 1483 5 rvs complex; r 1483 6 fwd complex; r 1483 6 rvs complex; r 1483 7 fwd complex; r 1483 7 rvs complex; r 1483 8 fwd complex; r 1483 8 rvs complex; r 1484 1 fwd complex; r 1484 1 rvs complex; r 1484 2 fwd complex; r 1484 2 rvs complex; r 1485 1 fwd complex; r 1485 1 rvs complex; r 1485 2 fwd complex; r 1485 2 rvs complex; r 1485 3 fwd complex; r 1485 3 rvs complex; r 1485 4 fwd complex; r 1485 4 rvs complex; r 1485 5 fwd complex; r 1485 5 rvs complex; r 1485 6 fwd complex; r 1485 6 rvs complex; r 1486 1 fwd complex; r 1486 1 rvs complex; r 1486 2 fwd complex; r 1486 2 rvs complex; r 1486 3 fwd complex; r 1486 3 rvs complex; r 1486 4 fwd complex; r 1486 4 rvs complex; r 1486 5 fwd complex; r 1486 5 rvs complex; r 1486 6 fwd complex; r 1486 6 rvs complex; r 1487 1 fwd complex; r 1487 1 rvs complex; r 1487 2 fwd complex; r 1487 2 rvs complex; r 1487 3 fwd complex; r 1487 3 rvs complex; r 1488 1 fwd complex; r 1488 1 rvs complex; r 1488 2 fwd complex; r 1488 2 rvs complex; r 1488 3 fwd complex; r 1488 3 rvs complex; r 1489 1 complex; r 1489 10 complex; r 1489 11 complex; r 1489 12 complex; r 1489 13 complex; r 1489 14 complex; r 1489 15 complex; r 1489 16 complex; r 1489 17 complex; r 1489 18 complex; r 1489 19 complex; r 1489 2 complex; r 1489 20 complex; r 1489 21 complex; r 1489 3 complex; r 1489 4 complex; r 1489 5 complex; r 1489 6 complex; r 1489 7 complex; r 1489 8 complex; r 1489 9 complex; r 1490 10 fwd complex; r 1490 10 rvs complex; r 1490 11 fwd complex; r 1490 11 rvs complex; r 1490 12 fwd complex; r 1490 12 rvs complex; r 1490 13 fwd complex; r 1490 13 rvs complex; r 1490 14 fwd complex; r 1490 14 rvs complex; r 1490 15 fwd complex; r 1490 15 rvs complex; r 1490 16 fwd complex; r 1490 16 rvs complex; r 1490 17 fwd complex; r 1490 17 rvs complex; r 1490 18 fwd complex; r 1490 18 rvs complex.

Boundary reactions, cytoplasm, leaves the system: r 1490 19 fwd complex; r 1490 19 rvs complex; r 1490 1 fwd complex; r 1490 1 rvs complex; r 1490 20 fwd complex; r 1490 20 rvs complex; r 1490 21 fwd complex; r 1490 21 rvs complex; r 1490 22 fwd complex; r 1490 22 rvs complex; r 1490 23 fwd complex; r 1490 23 rvs complex; r 1490 24 fwd complex; r 1490 24 rvs complex; r 1490 25 fwd complex; r 1490 25 rvs complex; r 1490 26 fwd complex; r 1490 26 rvs complex; r 1490 27 fwd complex; r 1490 27 rvs complex; r 1490 2 fwd complex; r 1490 2 rvs complex; r 1490 3 fwd complex; r 1490 3 rvs complex; r 1490 4 fwd complex; r 1490 4 rvs complex; r 1490 5 fwd complex; r 1490 5 rvs complex; r 1490 6 fwd complex; r 1490 6 rvs complex; r 1490 7 fwd complex; r 1490 7 rvs complex; r 1490 8 fwd complex; r 1490 8 rvs complex; r 1490 9 fwd complex; r 1490 9 rvs complex; r 1491 1 fwd complex; r 1491 1 rvs complex; r 1491 2 fwd complex; r 1491 2 rvs complex; r 1491 3 fwd complex; r 1491 3 rvs complex; r 1491 4 fwd complex; r 1491 4 rvs complex; r 1491 5 fwd complex; r 1491 5 rvs complex; r 1491 6 fwd complex; r 1491 6 rvs complex; r 1492 10 fwd complex; r 1492 10 rvs complex; r 1492 11 fwd complex; r 1492 11 rvs complex; r 1492 12 fwd complex; r 1492 12 rvs complex; r 1492 13 fwd complex; r 1492 13 rvs complex; r 1492 14 fwd complex; r 1492 14 rvs complex; r 1492 1 fwd complex; r 1492 1 rvs complex; r 1492 2 fwd complex; r 1492 2 rvs complex; r 1492 3 fwd complex; r 1492 3 rvs complex; r 1492 4 fwd complex; r 1492 4 rvs complex; r 1492 5 fwd complex; r 1492 5 rvs complex; r 1492 6 fwd complex; r 1492 6 rvs complex; r 1492 7 fwd complex; r 1492 7 rvs complex; r 1492 8 fwd complex; r 1492 8 rvs complex; r 1492 9 fwd complex; r 1492 9 rvs complex; r 1493 10 fwd complex; r 1493 10 rvs complex; r 1493 11 fwd complex; r 1493 11 rvs complex; r 1493 12 fwd complex; r 1493 12 rvs complex; r 1493 13 fwd complex; r 1493 13 rvs complex; r 1493 14 fwd complex; r 1493 14 rvs complex; r 1493 15 fwd complex; r 1493 15 rvs complex; r 1493 16 fwd complex; r 1493 16 rvs complex; r 1493 17 fwd complex; r 1493 17 rvs complex; r 1493 18 fwd complex; r 1493 18 rvs complex; r 1493 19 fwd complex; r 1493 19 rvs complex; r 1493 1 fwd complex; r 1493 1 rvs complex; r 1493 20 fwd complex; r 1493 20 rvs complex; r 1493 21 fwd complex; r 1493 21 rvs complex; r 1493 2 fwd complex; r 1493 2 rvs complex; r 1493 3 fwd complex; r 1493 3 rvs complex; r 1493 4 fwd complex; r 1493 4 rvs complex; r 1493 5 fwd complex; r 1493 5 rvs complex; r 1493 6 fwd complex; r 1493 6 rvs complex; r 1493 7 fwd complex; r 1493 7 rvs complex; r 1493 8 fwd complex; r 1493 8 rvs complex; r 1493 9 fwd complex; r 1493 9 rvs complex; r 1494 10 fwd complex; r 1494 10 rvs complex; r 1494 11 fwd complex; r 1494 11 rvs complex; r 1494 12 fwd complex; r 1494 12 rvs complex; r 1494 13 fwd complex; r 1494 13 rvs complex; r 1494 14 fwd complex; r 1494 14 rvs complex; r 1494 15 fwd complex; r 1494 15 rvs complex; r 1494 16 fwd complex; r 1494 16 rvs complex; r 1494 17 fwd complex; r 1494 17 rvs complex; r 1494 18 fwd complex; r 1494 18 rvs complex; r 1494 19 fwd complex; r 1494 19 rvs complex; r 1494 1 fwd complex; r 1494 1 rvs complex; r 1494 20 fwd complex; r 1494 20 rvs complex; r 1494 21 fwd complex; r 1494 21 rvs complex; r 1494 2 fwd complex; r 1494 2 rvs complex; r 1494 3 fwd complex; r 1494 3 rvs complex; r 1494 4 fwd complex; r 1494 4 rvs complex.

Boundary reactions, cytoplasm, leaves the system: r 1494 5 fwd complex; r 1494 5 rvs complex; r 1494 6 fwd complex; r 1494 6 rvs complex; r 1494 7 fwd complex; r 1494 7 rvs complex; r 1494 8 fwd complex; r 1494 8 rvs complex; r 1494 9 fwd complex; r 1494 9 rvs complex; r 1495 10 fwd complex; r 1495 10 rvs complex; r 1495 1 fwd complex; r 1495 1 rvs complex; r 1495 2 fwd complex; r 1495 2 rvs complex; r 1495 3 fwd complex; r 1495 3 rvs complex; r 1495 4 fwd complex; r 1495 4 rvs complex; r 1495 5 fwd complex; r 1495 5 rvs complex; r 1495 6 fwd complex; r 1495 6 rvs complex; r 1495 7 fwd complex; r 1495 7 rvs complex; r 1495 8 fwd complex; r 1495 8 rvs complex; r 1495 9 fwd complex; r 1495 9 rvs complex; r 1496 10 fwd complex; r 1496 10 rvs complex; r 1496 1 fwd complex; r 1496 1 rvs complex; r 1496 2 fwd complex; r 1496 2 rvs complex; r 1496 3 fwd complex; r 1496 3 rvs complex; r 1496 4 fwd complex; r 1496 4 rvs complex; r 1496 5 fwd complex; r 1496 5 rvs complex; r 1496 6 fwd complex; r 1496 6 rvs complex; r 1496 7 fwd complex; r 1496 7 rvs complex; r 1496 8 fwd complex; r 1496 8 rvs complex; r 1496 9 fwd complex; r 1496 9 rvs complex; r 1497 1 fwd complex; r 1497 1 rvs complex; r 1497 2 fwd complex; r 1497 2 rvs complex; r 1497 3 fwd complex; r 1497 3 rvs complex; r 1497 4 fwd complex; r 1497 4 rvs complex; r 1497 5 fwd complex; r 1497 5 rvs complex; r 1498 fwd complex; r 1498 rvs complex; r 1499 1 fwd complex; r 1499 1 rvs complex; r 1499 2 fwd complex; r 1499 2 rvs complex; r 1499 3 fwd complex; r 1499 3 rvs complex; r 1499 4 fwd complex; r 1499 4 rvs complex; r 1499 5 fwd complex; r 1499 5 rvs complex; r 1500 1 fwd complex; r 1500 1 rvs complex; r 1500 2 fwd complex; r 1500 2 rvs complex; r 1501 1 fwd complex; r 1501 1 rvs complex; r 1501 2 fwd complex; r 1501 2 rvs complex; r 1501 3 fwd complex; r 1501 3 rvs complex; r 1502 fwd complex; r 1502 rvs complex; r 1503 1 fwd complex; r 1503 1 rvs complex; r 1503 2 fwd complex; r 1503 2 rvs complex; r 1504 1 fwd complex; r 1504 1 rvs complex; r 1504 2 fwd complex; r 1504 2 rvs complex; r 1504 3 fwd complex; r 1504 3 rvs complex; r 1504 4 fwd complex; r 1504 4 rvs complex; r 1504 5 fwd complex; r 1504 5 rvs complex; r 1505 1 fwd complex; r 1505 1 rvs complex; r 1505 2 fwd complex; r 1505 2 rvs complex; r 1505 3 fwd complex; r 1505 3 rvs complex; r 1505 4 fwd complex; r 1505 4 rvs complex; r 1505 5 fwd complex; r 1505 5 rvs complex; r 1506 1 fwd complex; r 1506 1 rvs complex; r 1506 2 fwd complex; r 1506 2 rvs complex; r 1506 3 fwd complex; r 1506 3 rvs complex; r 1506 4 fwd complex; r 1506 4 rvs complex; r 1506 5 fwd complex; r 1506 5 rvs complex; r 1507 1 fwd complex; r 1507 1 rvs complex; r 1507 2 fwd complex; r 1507 2 rvs complex; r 1507 3 fwd complex; r 1507 3 rvs complex; r 1507 4 fwd complex; r 1507 4 rvs complex; r 1507 5 fwd complex; r 1507 5 rvs complex; r 1508 1 fwd complex; r 1508 1 rvs complex; r 1508 2 fwd complex; r 1508 2 rvs complex; r 1508 3 fwd complex; r 1508 3 rvs complex; r 1508 4 fwd complex; r 1508 4 rvs complex; r 1508 5 fwd complex; r 1508 5 rvs complex; r 1510 1 fwd complex; r 1510 1 rvs complex; r 1510 2 fwd complex; r 1510 2 rvs complex; r 1510 3 fwd complex; r 1510 3 rvs complex; r 1510 4 fwd complex; r 1510 4 rvs complex; r 1510 5 fwd complex; r 1510 5 rvs complex; r 1510 6 fwd complex; r 1510 6 rvs complex.

Boundary reactions, cytoplasm, leaves the system: r 1510 7 fwd complex; r 1510 7 rvs complex; r 1511 1 fwd complex; r 1511 1 rvs complex; r 1511 2 fwd complex; r 1511 2 rvs complex; r 1511 3 fwd complex; r 1511 3 rvs complex; r 1511 4 fwd complex; r 1511 4 rvs complex; r 1511 5 fwd complex; r 1511 5 rvs complex; r 1511 6 fwd complex; r 1511 6 rvs complex; r 1511 7 fwd complex; r 1511 7 rvs complex; r 1511 8 fwd complex; r 1511 8 rvs complex; r 1512 1 fwd complex; r 1512 1 rvs complex; r 1512 2 fwd complex; r 1512 2 rvs complex; r 1512 3 fwd complex; r 1512 3 rvs complex; r 1512 4 fwd complex; r 1512 4 rvs complex; r 1512 5 fwd complex; r 1512 5 rvs complex; r 1512 6 fwd complex; r 1512 6 rvs complex; r 1512 7 fwd complex; r 1512 7 rvs complex; r 1512 8 fwd complex; r 1512 8 rvs complex; r 1514 complex; r 1515 fwd complex; r 1515 rvs complex; r 1517 1 fwd complex; r 1517 1 rvs complex; r 1517 2 fwd complex; r 1517 2 rvs complex; r 1517 3 fwd complex; r 1517 3 rvs complex; r 1517 4 fwd complex; r 1517 4 rvs complex; r 1517 5 fwd complex; r 1517 5 rvs complex; r 1517 6 fwd complex; r 1517 6 rvs complex; r 1517 7 fwd complex; r 1517 7 rvs complex; r 1517 8 fwd complex; r 1517 8 rvs complex; r 1518 1 fwd complex; r 1518 1 rvs complex; r 1518 2 fwd complex; r 1518 2 rvs complex; r 1518 3 fwd complex; r 1518 3 rvs complex; r 1518 4 fwd complex; r 1518 4 rvs complex; r 1518 5 fwd complex; r 1518 5 rvs complex; r 1518 6 fwd complex; r 1518 6 rvs complex; r 1518 7 fwd complex; r 1518 7 rvs complex; r 1518 8 fwd complex; r 1518 8 rvs complex; r 1519 1 fwd complex; r 1519 1 rvs complex; r 1519 2 fwd complex; r 1519 2 rvs complex; r 1519 3 fwd complex; r 1519 3 rvs complex; r 1519 4 fwd complex; r 1519 4 rvs complex; r 1519 5 fwd complex; r 1519 5 rvs complex; r 1519 6 fwd complex; r 1519 6 rvs complex; r 1519 7 fwd complex; r 1519 7 rvs complex; r 1521 complex; r 1522 fwd complex; r 1522 rvs complex; r 1523 complex; r 1524 fwd complex; r 1524 rvs complex; r 1525 complex; r 1527 fwd complex; r 1527 rvs complex; r 1528 1 fwd complex; r 1528 1 rvs complex; r 1528 2 fwd complex; r 1528 2 rvs complex; r 1528 3 fwd complex; r 1528 3 rvs complex; r 1528 4 fwd complex; r 1528 4 rvs complex; r 1528 5 fwd complex; r 1528 5 rvs complex; r 1528 6 fwd complex; r 1528 6 rvs complex; r 1528 7 fwd complex; r 1528 7 rvs complex; r 1531 fwd complex; r 1531 rvs complex; r 1532 fwd complex; r 1532 rvs complex; r 1533 fwd complex; r 1533 rvs complex; r 1534 fwd complex; r 1534 rvs complex; r 1535 complex; r 1536 fwd complex; r 1536 rvs complex; r 1538 fwd complex; r 1538 rvs complex; r 1539 complex; r 1542 fwd complex; r 1542 rvs complex; r 1543 complex; r 1544 1 fwd complex; r 1544 1 rvs complex; r 1544 2 fwd complex; r 1544 2 rvs complex; r 1544 3 fwd complex; r 1544 3 rvs complex; r 1544 4 fwd complex; r 1544 4 rvs complex; r 1544 5 fwd complex; r 1544 5 rvs complex; r 1544 6 fwd complex; r 1544 6 rvs complex; r 1544 7 fwd complex; r 1544 7 rvs complex; r 1545 fwd complex; r 1545 rvs complex; r 1546 complex; r 1553 fwd complex; r 1553 rvs complex; r 1554 10 fwd complex; r 1554 10 rvs complex; r 1554 11 fwd complex; r 1554 11 rvs complex; r 1554 12 fwd complex; r 1554 12 rvs complex; r 1554 13 fwd complex; r 1554 13 rvs complex.

Boundary reactions, cytoplasm, leaves the system: r 1554 1 fwd complex; r 1554 1 rvs complex; r 1554 2 fwd complex; r 1554 2 rvs complex; r 1554 3 fwd complex; r 1554 3 rvs complex; r 1554 4 fwd complex; r 1554 4 rvs complex; r 1554 5 fwd complex; r 1554 5 rvs complex; r 1554 6 fwd complex; r 1554 6 rvs complex; r 1554 7 fwd complex; r 1554 7 rvs complex; r 1554 8 fwd complex; r 1554 8 rvs complex; r 1554 9 fwd complex; r 1554 9 rvs complex; r 1555 complex; r 1556 fwd complex; r 1556 rvs complex; r 1557 fwd complex; r 1557 rvs complex; r 1558 fwd complex; r 1558 rvs complex; r 1559 1 complex; r 1559 10 complex; r 1559 11 complex; r 1559 12 complex; r 1559 13 complex; r 1559 14 complex; r 1559 15 complex; r 1559 16 complex; r 1559 17 complex; r 1559 18 complex; r 1559 19 complex; r 1559 2 complex; r 1559 20 complex; r 1559 21 complex; r 1559 22 complex; r 1559 23 complex; r 1559 24 complex; r 1559 25 complex; r 1559 26 complex; r 1559 27 complex; r 1559 28 complex; r 1559 29 complex; r 1559 3 complex; r 1559 4 complex; r 1559 5 complex; r 1559 6 complex; r 1559 7 complex; r 1559 8 complex; r 1559 9 complex; r 1560 1 complex; r 1560 10 complex; r 1560 11 complex; r 1560 12 complex; r 1560 13 complex; r 1560 14 complex; r 1560 15 complex; r 1560 16 complex; r 1560 17 complex; r 1560 18 complex; r 1560 19 complex; r 1560 2 complex; r 1560 20 complex; r 1560 21 complex; r 1560 22 complex; r 1560 23 complex; r 1560 24 complex; r 1560 25 complex; r 1560 26 complex; r 1560 27 complex; r 1560 28 complex; r 1560 29 complex; r 1560 3 complex; r 1560 4 complex; r 1560 5 complex; r 1560 6 complex; r 1560 7 complex; r 1560 8 complex; r 1560 9 complex; r 1562 10 fwd complex; r 1562 10 rvs complex; r 1562 11 fwd complex; r 1562 11 rvs complex; r 1562 12 fwd complex; r 1562 12 rvs complex; r 1562 13 fwd complex; r 1562 13 rvs complex; r 1562 14 fwd complex; r 1562 14 rvs complex; r 1562 15 fwd complex; r 1562 15 rvs complex; r 1562 16 fwd complex; r 1562 16 rvs complex; r 1562 17 fwd complex; r 1562 17 rvs complex; r 1562 18 fwd complex; r 1562 18 rvs complex; r 1562 19 fwd complex; r 1562 19 rvs complex; r 1562 1 fwd complex; r 1562 1 rvs complex; r 1562 20 fwd complex; r 1562 20 rvs complex; r 1562 21 fwd complex; r 1562 21 rvs complex; r 1562 22 fwd complex; r 1562 22 rvs complex; r 1562 23 fwd complex; r 1562 23 rvs complex; r 1562 24 fwd complex; r 1562 24 rvs complex; r 1562 25 fwd complex; r 1562 25 rvs complex; r 1562 26 fwd complex; r 1562 26 rvs complex; r 1562 27 fwd complex; r 1562 27 rvs complex; r 1562 2 fwd complex; r 1562 2 rvs complex; r 1562 3 fwd complex; r 1562 3 rvs complex; r 1562 4 fwd complex; r 1562 4 rvs complex; r 1562 5 fwd complex; r 1562 5 rvs complex; r 1562 6 fwd complex; r 1562 6 rvs complex; r 1562 7 fwd complex; r 1562 7 rvs complex; r 1562 8 fwd complex; r 1562 8 rvs complex; r 1562 9 fwd complex; r 1562 9 rvs complex; r 1563 1 fwd complex; r 1563 1 rvs complex; r 1563 2 fwd complex; r 1563 2 rvs complex; r 1563 3 fwd complex; r 1563 3 rvs complex; r 1563 4 fwd complex; r 1563 4 rvs complex; r 1563 5 fwd complex; r 1563 5 rvs complex; r 1563 6 fwd complex; r 1563 6 rvs complex; r 1563 7 fwd complex.

Boundary reactions, cytoplasm, leaves the system: r 1563 7 rvs complex; r 1565 1 fwd complex; r 1565 1 rvs complex; r 1565 2 fwd complex; r 1565 2 rvs complex; r 1565 3 fwd complex; r 1565 3 rvs complex; r 1565 4 fwd complex; r 1565 4 rvs complex; r 1565 5 fwd complex; r 1565 5 rvs complex; r 1565 6 fwd complex; r 1565 6 rvs complex; r 1565 7 fwd complex; r 1565 7 rvs complex; r 1566 1 fwd complex; r 1566 1 rvs complex; r 1566 2 fwd complex; r 1566 2 rvs complex; r 1566 3 fwd complex; r 1566 3 rvs complex; r 1566 4 fwd complex; r 1566 4 rvs complex; r 1566 5 fwd complex; r 1566 5 rvs complex; r 1566 6 fwd complex; r 1566 6 rvs complex; r 1566 7 fwd complex; r 1566 7 rvs complex; r 1566 8 fwd complex; r 1566 8 rvs complex; r 1567 1 complex; r 1567 2 complex; r 1567 3 complex; r 1567 4 complex; r 1567 5 complex; r 1567 6 complex; r 1568 10 fwd complex; r 1568 10 rvs complex; r 1568 11 fwd complex; r 1568 11 rvs complex; r 1568 12 fwd complex; r 1568 12 rvs complex; r 1568 13 fwd complex; r 1568 13 rvs complex; r 1568 14 fwd complex; r 1568 14 rvs complex; r 1568 15 fwd complex; r 1568 15 rvs complex; r 1568 16 fwd complex; r 1568 16 rvs complex; r 1568 17 fwd complex; r 1568 17 rvs complex; r 1568 18 fwd complex; r 1568 18 rvs complex; r 1568 19 fwd complex; r 1568 19 rvs complex; r 1568 1 fwd complex; r 1568 1 rvs complex; r 1568 20 fwd complex; r 1568 20 rvs complex; r 1568 21 fwd complex; r 1568 21 rvs complex; r 1568 22 fwd complex; r 1568 22 rvs complex; r 1568 23 fwd complex; r 1568 23 rvs complex; r 1568 24 fwd complex; r 1568 24 rvs complex; r 1568 25 fwd complex; r 1568 25 rvs complex; r 1568 26 fwd complex; r 1568 26 rvs complex; r 1568 27 fwd complex; r 1568 27 rvs complex; r 1568 2 fwd complex; r 1568 2 rvs complex; r 1568 3 fwd complex; r 1568 3 rvs complex; r 1568 4 fwd complex; r 1568 4 rvs complex; r 1568 5 fwd complex; r 1568 5 rvs complex; r 1568 6 fwd complex; r 1568 6 rvs complex; r 1568 7 fwd complex; r 1568 7 rvs complex; r 1568 8 fwd complex; r 1568 8 rvs complex; r 1568 9 fwd complex; r 1568 9 rvs complex; r 1569 10 fwd complex; r 1569 10 rvs complex; r 1569 11 fwd complex; r 1569 11 rvs complex; r 1569 12 fwd complex; r 1569 12 rvs complex; r 1569 13 fwd complex; r 1569 13 rvs complex; r 1569 14 fwd complex; r 1569 14 rvs complex; r 1569 15 fwd complex; r 1569 15 rvs complex; r 1569 16 fwd complex; r 1569 16 rvs complex; r 1569 17 fwd complex; r 1569 17 rvs complex; r 1569 18 fwd complex; r 1569 18 rvs complex; r 1569 19 fwd complex; r 1569 19 rvs complex; r 1569 1 fwd complex; r 1569 1 rvs complex; r 1569 20 fwd complex; r 1569 20 rvs complex; r 1569 21 fwd complex; r 1569 21 rvs complex; r 1569 22 fwd complex; r 1569 22 rvs complex; r 1569 23 fwd complex; r 1569 23 rvs complex; r 1569 24 fwd complex; r 1569 24 rvs complex; r 1569 25 fwd complex; r 1569 25 rvs complex; r 1569 26 fwd complex; r 1569 26 rvs complex; r 1569 27 fwd complex; r 1569 27 rvs complex; r 1569 2 fwd complex; r 1569 2 rvs complex; r 1569 3 fwd complex; r 1569 3 rvs complex; r 1569 4 fwd complex; r 1569 4 rvs complex; r 1569 5 fwd complex; r 1569 5 rvs complex; r 1569 6 fwd complex; r 1569 6 rvs complex; r 1569 7 fwd complex; r 1569 7 rvs complex; r 1569 8 fwd complex; r 1569 8 rvs complex; r 1569 9 fwd complex; r 1569 9 rvs complex; r 1570 1 fwd complex; r 1570 1 rvs complex; r 1570 2 fwd complex; r 1570 2 rvs complex; r 1570 3 fwd complex.